Gut microbiome atlas model msp_0708: Fatty acid biosynthesis
Organism: Ruminococcus sp. CAG:563 (metagenomic species pangenome msp_0708)
17 reactions.
The model file names no subsystems; reactions are grouped by the subsystem or pathway that their identifiers have in BiGG, VMH, KEGG or MetaCyc, so a group may be only a fragment of its pathway.

- ATP + Acetyl-CoA + H2CO3 ⇌ ADP + Phosphate + H+ + Malonyl-CoA in the cytosol. Acetyl-CoA:carbon-dioxide ligase (ADP-forming) (EC 6.4.1.2), no gene assigned.
- ATP + CoA + H+ + Palmitate → PPi + AMP + Palmitoyl-CoA in the cytosol. Palmitate:CoA ligase (AMP-forming) (EC 6.2.1.3), no gene assigned.
- NADP + (R)-3-Hydroxybutanoyl-[acyl-carrier protein] ⇌ NADPH + H+ + Acetoacetyl-ACP in the cytosol. (3R)-3-Hydroxybutanoyl-[acyl-carrier protein]:NADP+ oxidoreductase (EC 1.1.1.100, 2.3.1.85, 2.3.1.86), no gene assigned.
- H+ + Octanoyl-ACP + Malonyl-acyl-carrierprotein- → CO2 + 3-oxodecanoyl-acp + ACP in the cytosol. Octanoyl-[acyl-carrier protein]:malonyl-[acyl-carrier-protein] (EC 2.3.1.41, 2.3.1.85, 2.3.1.86, 2.3.1.179, 2.3.1.180), no gene assigned.
- NADPH + H+ + 3-oxodecanoyl-acp → NADP + (R)-3-Hydroxydecanoyl-[acyl-carrier protein] in the cytosol. (3R)-3-Hydroxydecanoyl-[acyl-carrier-protein]:NADP+ oxidoreductase (EC 1.1.1.100, 2.3.1.85, 2.3.1.86), no gene assigned.
- H+ + Myristoyl-ACP + Malonyl-acyl-carrierprotein- → CO2 + 3-oxohexadecanoyl-acp + ACP in the cytosol. Tetradecanoyl-[acyl-carrier protein]:malonyl-[acyl-carrier-protein] (EC 2.3.1.41, 2.3.1.85, 2.3.1.86, 2.3.1.179, 2.3.1.180), no gene assigned.
- NADPH + H+ + 3-oxohexadecanoyl-acp → NADP + R-3-hydroxypalmitoyl-acyl-carrierprotein- in the cytosol. (3R)-3-Hydroxypalmitoyl-[acyl-carrier-protein]:NADP+ oxidoreductase (EC 1.1.1.100, 2.3.1.85, 2.3.1.86), no gene assigned.
- H+ + Dodecanoyl-ACP + Malonyl-acyl-carrierprotein- → CO2 + 3-oxotetradecanoyl-acp + ACP in the cytosol. dodecanoyl-[acyl-carrier-protein]:malonyl-[acyl-carrier-protein] (EC 2.3.1.41, 2.3.1.85, 2.3.1.86, 2.3.1.179, 2.3.1.180), no gene assigned.
- NADPH + H+ + 3-oxotetradecanoyl-acp → NADP + HMA in the cytosol. (3R)-3-Hydroxytetradecanoyl-[acyl-carrier-protein]:NADP+ (EC 1.1.1.100, 2.3.1.85, 2.3.1.86), no gene assigned.
- H+ + Butyryl-ACP + Malonyl-acyl-carrierprotein- → CO2 + 3-Oxohexanoyl-[acp] + ACP in the cytosol. butyryl-[acyl-carrier protein]:malonyl-[acyl-carrier-protein] (EC 2.3.1.41, 2.3.1.85, 2.3.1.86, 2.3.1.179, 2.3.1.180), no gene assigned.
- NADPH + H+ + 3-Oxohexanoyl-[acp] → NADP + D-3-Hydroxyhexanoyl-[acp] in the cytosol. (3R)-3-Hydroxyhexanoyl-[acyl-carrier-protein]:NADP+ oxidoreductase (EC 1.1.1.100, 2.3.1.85, 2.3.1.86), no gene assigned.
- H+ + Malonyl-acyl-carrierprotein- + Acetyl-ACP → CO2 + Acetoacetyl-ACP + ACP in the cytosol. Acyl-[acyl-carrier-protein]:malonyl-[acyl-carrier-protein] (EC 2.3.1.41, 2.3.1.85, 2.3.1.86, 2.3.1.179, 2.3.1.180), no gene assigned.
- H+ + Decanoyl-ACP + Malonyl-acyl-carrierprotein- → CO2 + 3-oxododecanoyl-acp + ACP in the cytosol. Decanoyl-[acyl-carrier protein]:malonyl-[acyl-carrier-protein] (EC 2.3.1.41, 2.3.1.85, 2.3.1.86, 2.3.1.179, 2.3.1.180), no gene assigned.
- NADPH + H+ + 3-oxododecanoyl-acp → NADP + D-3-Hydroxydodecanoyl-[acp] in the cytosol. (3R)-3-Hydroxydodecanoyl-[acyl-carrier-protein]:NADP+ oxidoreductase (EC 1.1.1.100, 2.3.1.85, 2.3.1.86), no gene assigned.
- H+ + Hexanoyl-ACP + Malonyl-acyl-carrierprotein- → CO2 + 3-oxooctanoyl-acp + ACP in the cytosol. hexanoyl-[acyl-carrier protein]:malonyl-[acyl-carrier-protein] (EC 2.3.1.41, 2.3.1.85, 2.3.1.86, 2.3.1.179, 2.3.1.180), no gene assigned.
- NADPH + H+ + 3-oxooctanoyl-acp → NADP + (R)-3-Hydroxyoctanoyl-[acyl-carrier protein] in the cytosol. (3R)-3-Hydroxyoctanoyl-[acyl-carrier-protein]:NADP+ oxidoreductase (EC 1.1.1.100, 2.3.1.85, 2.3.1.86), no gene assigned.
- NADPH + H+ + 3-Oxostearoyl-[acp] → NADP + 3-Hydroxystearoyl-[acp] in the cytosol. 3oxoacyl-acp reductase (c18:0) (EC 1.1.1.100), no gene assigned.